Pathway: 2-Oxocarboxylic acid metabolism - Ruminococcus bovis
KEGG pathway ruj01210
Organism: Ruminococcus bovis (Prokaryotes > Bacteria > Clostridia > Ruminococcus)
Genes are placed on KEGG's reference pathway by orthology. The organism may not use every step.
Class: Pathway map

## Valine/isoleucine biosynthesis, pyruvate => valine / 2-oxobutanoate => isoleucine (module M00019, complete in this genome)
(1) Pyruvate => (S)-2-Acetolactate. (S)-2-Acetolactate + CO2 <=> 2 Pyruvate (R00226, EC 2.2.1.6). Catalysed by acetolactate synthase I/II/III large subunit: ilvB (E5Z56_00730), E5Z56_02520, ilvB (E5Z56_05035); acetolactate synthase I/III small subunit: ilvN (E5Z56_00725).
(2) (S)-2-Acetolactate <=> 3-Hydroxy-3-methyl-2-oxobutanoic acid (R05071, EC 1.1.1.86). Catalysed by ketol-acid reductoisomerase: ilvC (E5Z56_00720).
(3) 3-Hydroxy-3-methyl-2-oxobutanoic acid => (R)-2,3-Dihydroxy-3-methylbutanoate. (R)-2,3-Dihydroxy-3-methylbutanoate + NADP+ <=> 3-Hydroxy-3-methyl-2-oxobutanoic acid + NADPH + H+ (R04440, EC 1.1.1.86). Catalysed by ketol-acid reductoisomerase: ilvC.
* Alternative to steps 2-3: (S)-2-Acetolactate => (R)-2,3-Dihydroxy-3-methylbutanoate. (R)-2,3-Dihydroxy-3-methylbutanoate + NADP+ <=> (S)-2-Acetolactate + NADPH + H+ (R04439, EC 1.1.1.86). Catalysed by ketol-acid reductoisomerase: ilvC.
(4) (R)-2,3-Dihydroxy-3-methylbutanoate => 3-Methyl-2-oxobutanoic acid. (R)-2,3-Dihydroxy-3-methylbutanoate <=> 3-Methyl-2-oxobutanoic acid + H2O (R04441, EC 4.2.1.9). Catalysed by dihydroxy-acid dehydratase: ilvD (E5Z56_03605).
(5) 3-Methyl-2-oxobutanoic acid <=> L-Valine. L-Valine + 2-Oxoglutarate <=> 3-Methyl-2-oxobutanoic acid + L-Glutamate (R01214, EC 2.6.1.42). Catalysed by branched-chain amino acid aminotransferase: E5Z56_10155.
(6) New starting compound: 2-Oxobutanoate => (S)-2-Aceto-2-hydroxybutanoate. Pyruvate + 2-Oxobutanoate <=> (S)-2-Aceto-2-hydroxybutanoate + CO2 (R08648, EC 2.2.1.6). Catalysed by acetolactate synthase I/II/III large subunit: ilvB, E5Z56_02520; acetolactate synthase I/III small subunit: ilvN.
(7) (S)-2-Aceto-2-hydroxybutanoate <=> (R)-3-Hydroxy-3-methyl-2-oxopentanoate (R05069, EC 1.1.1.86). Catalysed by ketol-acid reductoisomerase: ilvC.
(8) (R)-3-Hydroxy-3-methyl-2-oxopentanoate => (R)-2,3-Dihydroxy-3-methylpentanoate. (R)-2,3-Dihydroxy-3-methylpentanoate + NADP+ <=> (R)-3-Hydroxy-3-methyl-2-oxopentanoate + NADPH + H+ (R05068, EC 1.1.1.86). Catalysed by ketol-acid reductoisomerase: ilvC.
(9) (R)-2,3-Dihydroxy-3-methylpentanoate => (S)-3-Methyl-2-oxopentanoic acid. (R)-2,3-Dihydroxy-3-methylpentanoate <=> (S)-3-Methyl-2-oxopentanoic acid + H2O (R05070, EC 4.2.1.9). Catalysed by dihydroxy-acid dehydratase: ilvD.
(10) (S)-3-Methyl-2-oxopentanoic acid <=> L-Isoleucine. L-Isoleucine + 2-Oxoglutarate <=> (S)-3-Methyl-2-oxopentanoic acid + L-Glutamate (R02199, EC 2.6.1.42). Catalysed by branched-chain amino acid aminotransferase: E5Z56_10155.

## Citrate cycle, first carbon oxidation, oxaloacetate => 2-oxoglutarate (module M00010, complete in this genome)
(1) Oxaloacetate + Acetyl-CoA => Citrate. Citrate + CoA <=> Acetyl-CoA + H2O + Oxaloacetate (R00351, EC 2.3.3.1, 2.3.3.5). Catalysed by citrate synthase: E5Z56_05040, E5Z56_10655.
(2) Citrate => Isocitrate. Citrate <=> cis-Aconitate + H2O (R01325, EC 4.2.1.3). Catalysed by aconitate hydratase: E5Z56_08995. Then: Isocitrate <=> cis-Aconitate + H2O (R01900, EC 4.2.1.3). Catalysed by aconitate hydratase: E5Z56_08995. Alternatively: Citrate <=> Isocitrate (R01324, EC 4.2.1.3). Catalysed by aconitate hydratase: E5Z56_08995.
(3) Isocitrate => 2-Oxoglutarate. Isocitrate + NADP+ <=> Oxalosuccinate + NADPH + H+ (R01899, EC 1.1.1.42). Catalysed by isocitrate dehydrogenase: E5Z56_08990. Then: Oxalosuccinate <=> 2-Oxoglutarate + CO2 (R00268, EC 1.1.1.42). Catalysed by isocitrate dehydrogenase: E5Z56_08990. Alternatively: Isocitrate + NADP+ <=> 2-Oxoglutarate + CO2 + NADPH + H+ (R00267, EC 1.1.1.42). Catalysed by isocitrate dehydrogenase: E5Z56_08990.

## Ornithine biosynthesis, glutamate => ornithine (module M00028, complete in this genome)
(1) L-Glutamate => N-Acetyl-L-glutamate. Acetyl-CoA + L-Glutamate <=> CoA + N-Acetyl-L-glutamate (R00259, EC 2.3.1.1). Catalysed by glutamate N-acetyltransferase / amino-acid N-acetyltransferase: argJ (E5Z56_03825); N-acetylglutamate synthase: E5Z56_03810.
(2) N-Acetyl-L-glutamate => N-Acetyl-L-glutamate 5-phosphate. ATP + N-Acetyl-L-glutamate <=> ADP + N-Acetyl-L-glutamate 5-phosphate (R02649, EC 2.7.2.8). Catalysed by acetylglutamate kinase: argB (E5Z56_03815).
(3) N-Acetyl-L-glutamate 5-phosphate => N-Acetyl-L-glutamate 5-semialdehyde. N-Acetyl-L-glutamate 5-semialdehyde + Orthophosphate + NADP+ <=> N-Acetyl-L-glutamate 5-phosphate + NADPH + H+ (R03443, EC 1.2.1.38). Catalysed by N-acetyl-gamma-glutamyl-phosphate reductase: E5Z56_03830.
(4) N-Acetyl-L-glutamate 5-semialdehyde => N-Acetylornithine. N-Acetylornithine + 2-Oxoglutarate <=> N-Acetyl-L-glutamate 5-semialdehyde + L-Glutamate (R02283, EC 2.6.1.11). Catalysed by acetylornithine/N-succinyldiaminopimelate aminotransferase: E5Z56_03805.
(5) N-Acetylornithine => L-Ornithine. N-Acetylornithine + L-Glutamate <=> L-Ornithine + N-Acetyl-L-glutamate (R02282, EC 2.3.1.35). Catalysed by glutamate N-acetyltransferase / amino-acid N-acetyltransferase: argJ.

## Leucine biosynthesis, 2-oxoisovalerate => 2-oxoisocaproate (module M00432, complete in this genome)
(1) 3-Methyl-2-oxobutanoic acid + Acetyl-CoA => alpha-Isopropylmalate. alpha-Isopropylmalate + CoA <=> Acetyl-CoA + 3-Methyl-2-oxobutanoic acid + H2O (R01213, EC 2.3.3.13). Catalysed by 2-isopropylmalate synthase: leuA (E5Z56_01810).
(2) alpha-Isopropylmalate => (2R,3S)-3-Isopropylmalate. alpha-Isopropylmalate <=> 2-Isopropylmaleate + H2O (R03968, EC 4.2.1.33). Catalysed by 3-isopropylmalate/(R)-2-methylmalate dehydratase large subunit: leuC (E5Z56_04420); 3-isopropylmalate/(R)-2-methylmalate dehydratase small subunit: leuD (E5Z56_04415). Then: (2R,3S)-3-Isopropylmalate <=> 2-Isopropylmaleate + H2O (R04001, EC 4.2.1.33). Catalysed by 3-isopropylmalate/(R)-2-methylmalate dehydratase large subunit: leuC; 3-isopropylmalate/(R)-2-methylmalate dehydratase small subunit: leuD.
(3) (2R,3S)-3-Isopropylmalate => 4-Methyl-2-oxopentanoate. (2R,3S)-3-Isopropylmalate + NAD+ <=> (2S)-2-Isopropyl-3-oxosuccinate + NADH + H+ (R04426, EC 1.1.1.85). Catalysed by 3-isopropylmalate dehydrogenase: leuB (E5Z56_11395). Then: 4-Methyl-2-oxopentanoate + CO2 <=> (2S)-2-Isopropyl-3-oxosuccinate (R01652). Non-enzymatic.

## Isoleucine biosynthesis, pyruvate => 2-oxobutanoate (module M00535, partly present)
(1) Pyruvate => (R)-2-Methylmalate. Reaction R07399. No gene is listed for this step.
(2) (R)-2-Methylmalate => 2-Methylmaleate. (R)-2-Methylmalate <=> 2-Methylmaleate + H2O (R03896, EC 4.2.1.35). Catalysed by 3-isopropylmalate/(R)-2-methylmalate dehydratase large subunit: leuC; 3-isopropylmalate/(R)-2-methylmalate dehydratase small subunit: leuD.
(3) 2-Methylmaleate => D-erythro-3-Methylmalate. 2-Methylmaleate + H2O <=> D-erythro-3-Methylmalate (R03898, EC 4.2.1.35). Catalysed by 3-isopropylmalate/(R)-2-methylmalate dehydratase large subunit: leuC; 3-isopropylmalate/(R)-2-methylmalate dehydratase small subunit: leuD.
(4) D-erythro-3-Methylmalate => 2-Oxobutanoate. 2-Oxobutanoate + CO2 + NADH + H+ <=> D-erythro-3-Methylmalate + NAD+ (R00994, EC 1.1.1.85). Catalysed by 3-isopropylmalate dehydrogenase: leuB.

## Further reactions
* L-Aspartate => 4-Phospho-L-aspartate. ATP + L-Aspartate <=> ADP + 4-Phospho-L-aspartate (R00480, EC 2.7.2.4). Catalysed by aspartate kinase: E5Z56_07350.
* 4-Phospho-L-aspartate => L-Aspartate 4-semialdehyde. L-Aspartate 4-semialdehyde + Orthophosphate + NADP+ <=> 4-Phospho-L-aspartate + NADPH + H+ (R02291, EC 1.2.1.11). Catalysed by aspartate-semialdehyde dehydrogenase: asd (E5Z56_10195).
* 2-Oxoadipate <=> L-2-Aminoadipate. L-2-Aminoadipate + 2-Oxoglutarate <=> 2-Oxoadipate + L-Glutamate (R01939, EC 2.6.1.39). Catalysed by 2-aminoadipate transaminase: E5Z56_04060.
* Pyruvate => Acetyl-CoA. 2 Reduced ferredoxin + Acetyl-CoA + CO2 + 2 H+ <=> 2 Oxidized ferredoxin + Pyruvate + CoA (R01196, EC 1.2.7.1). Catalysed by pyruvate-ferredoxin/flavodoxin oxidoreductase: nifJ (E5Z56_04535).
* Pyruvate => Acetyl-CoA. Pyruvate + CoA + Oxidized flavodoxin <=> Acetyl-CoA + CO2 + Reduced flavodoxin (R10866, EC 1.2.8.1). Catalysed by pyruvate-ferredoxin/flavodoxin oxidoreductase: nifJ.
* 2-Oxobutanoate <=> (S)-2-Aminobutanoate. (S)-2-Aminobutanoate + 2-Oxoglutarate <=> 2-Oxobutanoate + L-Glutamate (R10991, EC 2.6.1.42). Catalysed by branched-chain amino acid aminotransferase: E5Z56_10155.
* alpha-Isopropylmalate => (2R,3S)-3-Isopropylmalate. (2R,3S)-3-Isopropylmalate <=> alpha-Isopropylmalate (R10170, EC 4.2.1.33). Catalysed by 3-isopropylmalate/(R)-2-methylmalate dehydratase large subunit: leuC; 3-isopropylmalate/(R)-2-methylmalate dehydratase small subunit: leuD.
* (2R,3S)-3-Isopropylmalate => 4-Methyl-2-oxopentanoate. (2R,3S)-3-Isopropylmalate + NAD+ <=> 4-Methyl-2-oxopentanoate + CO2 + NADH + H+ (R10052, EC 1.1.1.85). Catalysed by 3-isopropylmalate dehydrogenase: leuB.
* 4-Methyl-2-oxopentanoate <=> L-Leucine. L-Leucine + 2-Oxoglutarate <=> 4-Methyl-2-oxopentanoate + L-Glutamate (R01090, EC 2.6.1.42). Catalysed by branched-chain amino acid aminotransferase: E5Z56_10155.
* L-Alanine <=> Pyruvate. L-Alanine + Glyoxylate <=> Pyruvate + Glycine (R00369, EC 2.6.1.-). Catalysed by 2-aminoadipate transaminase: E5Z56_04060.
* 2-(2'-Methylthio)ethylmalic acid <=> 3-(2'-Methylthio)ethylmalic acid (R08620, EC 4.2.1.170). Catalysed by 3-isopropylmalate/(R)-2-methylmalate dehydratase large subunit: leuC.
* Links 2-Oxo-5-methylthiopentanoic acid and Homomethionine. 2-Oxo-5-methylthiopentanoic acid + L-Amino acid <=> Homomethionine + 2-Oxo acid (R08622, EC 2.6.1.-). Catalysed by branched-chain amino acid aminotransferase: E5Z56_10155.
* 2-(3'-Methylthio)propylmalic acid <=> 3-(3'-Methylthio)propylmalic acid (R08624, EC 4.2.1.170). Catalysed by 3-isopropylmalate/(R)-2-methylmalate dehydratase large subunit: leuC.
* Links 2-Oxo-6-methylthiohexanoic acid and Dihomomethionine. 2-Oxo-6-methylthiohexanoic acid + L-Amino acid <=> Dihomomethionine + 2-Oxo acid (R08626, EC 2.6.1.-). Catalysed by branched-chain amino acid aminotransferase: E5Z56_10155.
* 2-(4'-Methylthio)butylmalic acid <=> 3-(4'-Methylthio)butylmalic acid (R08628, EC 4.2.1.170). Catalysed by 3-isopropylmalate/(R)-2-methylmalate dehydratase large subunit: leuC.
* 2-(5'-Methylthio)pentylmalic acid <=> 3-(5'-Methylthio)pentylmalic acid (R08634, EC 4.2.1.170). Catalysed by 3-isopropylmalate/(R)-2-methylmalate dehydratase large subunit: leuC.
* 2-(6'-Methylthio)hexylmalic acid <=> 3-(6'-Methylthio)hexylmalic acid (R08641, EC 4.2.1.170). Catalysed by 3-isopropylmalate/(R)-2-methylmalate dehydratase large subunit: leuC.
* 2-(7'-Methylthio)heptylmalic acid <=> 3-(7'-Methylthio)heptylmalic acid (R08645, EC 4.2.1.170). Catalysed by 3-isopropylmalate/(R)-2-methylmalate dehydratase large subunit: leuC.

## Modules complete in this genome
* Valine/isoleucine biosynthesis, pyruvate => valine / 2-oxobutanoate => isoleucine (M00019)
* Ornithine biosynthesis, glutamate => ornithine (M00028)
* Citrate cycle, first carbon oxidation, oxaloacetate => 2-oxoglutarate (M00010)
* Leucine biosynthesis, 2-oxoisovalerate => 2-oxoisocaproate (M00432)
* Pyruvate oxidation, pyruvate => acetyl-CoA (M00307)
